Alanine, aspartate and glutamate metabolism in Calothrix sp. 336/3
Subsystem of KBase model GCF_000734895.2, a genome-scale metabolic model of Calothrix sp. 336/3. It holds 16 reactions and 21 genes.
The model file names no subsystems; reactions are grouped by the subsystem or pathway that their identifiers have in BiGG, VMH, KEGG or MetaCyc, so a group may be only a fragment of its pathway.

reaction | equation | compartment | EC | gene rule | PMID
rxn00262_c0: L-Aspartic acid:oxygen oxidoreductase (deaminating) | H2O + O2 + L-Aspartate -> NH3 + H2O2 + Oxaloacetate | cytosol | 1.4.3.16, 1.4.3.2 | IJ00_RS14010 | -
rxn00260_c0: L-Aspartate:2-oxoglutarate aminotransferase | 2-Oxoglutarate + L-Aspartate <-> L-Glutamate + Oxaloacetate | cytosol | 2.6.1.1 | IJ00_RS20895 and IJ00_RS17510 and IJ00_RS16420 | -
rxn00555_c0: L-glutamine:D-fructose-6-phosphate isomerase (deaminating) | L-Glutamine + D-fructose-6-phosphate <-> L-Glutamate + D-Glucosamine phosphate | cytosol | 2.6.1.16 | IJ00_RS18310 | -
rxn00503_c0: (S)-1-pyrroline-5-carboxylate:NAD+ oxidoreductase | 2 H2O + NAD + 1-Pyrroline-5-carboxylate <-> NADH + L-Glutamate + H+ | cytosol | 1.5.1.12 | IJ00_RS05975 | -
rxn00182_c0: L-Glutamate:NAD+ oxidoreductase (deaminating) | H2O + NAD + L-Glutamate <-> NADH + NH3 + 2-Oxoglutarate + H+ | cytosol | 1.4.1.2, 1.4.1.3, 1.4.1.4 | IJ00_RS22570 | -
rxn00184_c0: L-Glutamate:NADP+ oxidoreductase (deaminating) | H2O + NADP + L-Glutamate <-> NADPH + NH3 + 2-Oxoglutarate + H+ | cytosol | 1.4.1.3, 1.4.1.4 | IJ00_RS22570 | -
rxn00187_c0: L-Glutamate:ammonia ligase (ADP-forming) | ATP + NH3 + L-Glutamate -> ADP + Phosphate + L-Glutamine + H+ | cytosol | 6.3.1.2 | IJ00_RS25560 | -
rxn00416_c0: L-aspartate:L-glutamine amido-ligase (AMP-forming) | H2O + ATP + L-Aspartate + L-Glutamine -> PPi + AMP + L-Glutamate + 2 H+ + L-Asparagine | cytosol | 6.3.5.4 | IJ00_RS16840 and IJ00_RS06180 and IJ00_RS16870 | -
rxn00194_c0: L-glutamate 1-carboxy-lyase (4-aminobutanoate-forming) | L-Glutamate + H+ -> CO2 + GABA | cytosol | 4.1.1.15 | IJ00_RS10275 | -
rxn00189_c0: L-Glutamine amidohydrolase | H2O + L-Glutamine -> NH3 + L-Glutamate | cytosol | 3.5.1.2, 3.5.1.38, 6.3.5.4 | (IJ00_RS14795 and IJ00_RS16435) or IJ00_RS03565 | -
rxn00272_c0: L-Alanine:glyoxylate aminotransferase | L-Alanine + Glyoxalate <-> Pyruvate + Glycine | cytosol | 2.6.1.44 | IJ00_RS23590 | -
rxn00278_c0: L-Alanine:NAD+ oxidoreductase (deaminating) | H2O + NAD + L-Alanine <-> NADH + NH3 + Pyruvate + H+ | cytosol | 1.4.1.1 | IJ00_RS18840 | -
rxn00508_c0: Succinate-semialdehyde:NAD+ oxidoreductase | H2O + NAD + 4-Oxobutanoate -> NADH + Succinate + 2 H+ | cytosol | 1.2.1.16, 1.2.1.24 | IJ00_RS23945 | -
rxn01434_c0: L-Citrulline:L-aspartate ligase (AMP-forming) | ATP + L-Aspartate + Citrulline <-> PPi + AMP + 2 H+ + L-Argininosuccinate | cytosol | 6.3.4.5 | IJ00_RS20925 | -
rxn00802_c0: 2-(Nomega-L-arginino)succinate arginine-lyase (fumarate-forming) | L-Argininosuccinate <-> L-Arginine + Fumarate | cytosol | 4.3.2.1 | IJ00_RS15780 | -
rxn00347_c0: L-Aspartate ammonia-lyase | L-Aspartate <-> NH3 + Fumarate | cytosol | 3.5.1.38, 4.3.1.1 | IJ00_RS13225 | -